TCA cycle;CO2 fixation in an organism or community that the file does not name
Subsystem of nanno_CCMP537_ori (svooss/iSO1949_N_oceanica-GEM), a genome-scale metabolic model of an organism or community that the file does not name. It holds 5 reactions and 5 genes.

1. Aconitate hydratase, mitochondrial (ACONTm), EC 4.2.1.3
   Citrate <=> Isocitrate  (mitochondrion)
   Genes: evm.model.NODE_7530_length_125968_cov_28.826210.14

2. fumarate hydratase (FUMm), EC 4.2.1.2
   Fumarate + H2O <=> L-Malate  (mitochondrion)
   Genes: evm.model.NODE_7530_length_125968_cov_28.826210.11

3. isocitrate dehydrogenase (NADP) (ICDH)
   Isocitrate + Nicotinamide adenine dinucleotide phosphate <=> 2-Oxoglutarate + CO2 + Nicotinamide adenine dinucleotide phosphate - reduced  (cytoplasm)
   Genes: NSV4U000072.m.13948

4. Isocitrate dehydrogenase (NADP+), reversible (ICDHhr), EC 1.1.1.42
   Isocitrate + Nicotinamide adenine dinucleotide phosphate <=> 2-Oxoglutarate + CO2 + Nicotinamide adenine dinucleotide phosphate - reduced  (H)
   Genes: NSV4U000072.m.13948

5. succinyl-CoA ligase (ADP-forming) (SUCLm), EC 6.2.1.5
   ATP + Coenzyme A + H+ + Succinate <=> ADP + Phosphate + Succinyl-CoA  (mitochondrion)
   Genes: evm.model.NODE_992_length_13042_cov_28.418264.3 and NSV4U005107.m.22475